# Degradation of aromatic compounds - Ostrinia nubilalis (European corn borer)
KEGG pathway onu01220
Organism: Ostrinia nubilalis (European corn borer) (Eukaryotes > Animals > Insects > Lepidoptera)
Derived from the reference map by orthology, which does not show that the pathway is active here.
Class: Pathway map

[Reactions]
  epsilon-Caprolactone => 6-Hydroxyhexanoic acid. epsilon-Caprolactone + H2O <=> 6-Hydroxyhexanoic acid (R03751, EC 3.1.1.17). Catalysed by gluconolactonase: 135076027, 135081569, 135081580.
  6-Hydroxyhexanoic acid => Adipate semialdehyde. 6-Hydroxyhexanoic acid + NADP+ <=> Adipate semialdehyde + NADPH + H+ (R05231, EC 1.1.1.2). Catalysed by alcohol dehydrogenase (NADP+): 135080662, 135080665.
  1-Hydroxymethylnaphthalene => 1-Naphthaldehyde. 1-Hydroxymethylnaphthalene + NAD+ <=> 1-Naphthaldehyde + NADH + H+ (R06917, EC 1.1.1.1). Catalysed by S-(hydroxymethyl)glutathione dehydrogenase / alcohol dehydrogenase: Fdh (135077237).
  (2-Naphthyl)methanol => 2-Naphthaldehyde. (2-Naphthyl)methanol + NAD+ <=> 2-Naphthaldehyde + NADH + H+ (R06927, EC 1.1.1.1). Catalysed by S-(hydroxymethyl)glutathione dehydrogenase / alcohol dehydrogenase: Fdh.
